Pseudogracilibacillus_sp_MAG_01_testmultiplegenomes (TheMEMOLab/SalmonMicrobialGenomeAtlas_SMGA): Fatty acid biosynthesis
Organism: an organism or community that the file does not name
32 reactions and 19 genes.
The model file names no subsystems; reactions are grouped by the subsystem or pathway that their identifiers have in BiGG, VMH, KEGG or MetaCyc, so a group may be only a fragment of its pathway.

reaction | equation | compartment | EC | gene rule | PMID
Acetyl CoA carbon dioxide ligase ADP forming | ATP + Bicarbonate + Acetyl-CoA => H+ + ADP + Phosphate + Malonyl CoA | cytosol | 6.4.1.2 | (Pseudogracilibacillus_sp._MAG_01__testmultiplegenomes.RAST.CDS.916 or Pseudogracilibacillus_sp._MAG_01__testmultiplegenomes.RAST.CDS.1013) or (Pseudogracilibacillus_sp._MAG_01__testmultiplegenomes.RAST.CDS.1013 or Pseudogracilibacillus_sp._MAG_01__testmultiplegenomes.RAST.CDS.1381) | -
Malonyl CoA acyl carrier protein S malonyltransferase | H+ + Malonyl CoA + ACP <=> CoA + Malonyl-[acyl-carrier protein] | cytosol | 2.3.1.39, 2.3.1.85, 2.3.1.86 | Pseudogracilibacillus_sp._MAG_01__testmultiplegenomes.RAST.CDS.366 | -
Octanoyl acyl carrier protein malonyl acyl carrier protein C acyltransferase decarboxylating | Octanoyl-ACP (n-C8:0ACP) + Malonyl-[acyl-carrier protein] => CO2 + 3 Oxodecanoyl acyl carrier protein + ACP | cytosol | 2.3.1.179, 2.3.1.180, 2.3.1.41 | Pseudogracilibacillus_sp._MAG_01__testmultiplegenomes.RAST.CDS.636 | -
3R 3 Hydroxydecanoyl acyl carrier protein NADP plus oxidoreductase | NADP+ + 3R 3 Hydroxydecanoyl acyl carrier protein <=> H+ + NADPH + 3 Oxodecanoyl acyl carrier protein | cytosol | 1.1.1.100, 2.3.1.85, 2.3.1.86 | Pseudogracilibacillus_sp._MAG_01__testmultiplegenomes.RAST.CDS.274 | -
Acyl carrier protein acetyltransferase | H+ + CoA + Palmitoyl-ACP (n-C16:0ACP) <=> Palmitoyl-CoA (n-C16:0CoA) + ACP | cytosol | - | Pseudogracilibacillus_sp._MAG_01__testmultiplegenomes.RAST.CDS.366 | -
Tetradecanoyl acyl carrier protein malonyl acyl carrier protein C acyltransferase decarboxylating | Myristoyl-ACP (n-C14:0ACP) + Malonyl-[acyl-carrier protein] => CO2 + 3 Oxohexadecanoyl acp + ACP | cytosol | 2.3.1.179, 2.3.1.180, 2.3.1.41 | Pseudogracilibacillus_sp._MAG_01__testmultiplegenomes.RAST.CDS.636 | -
3R 3 Hydroxypalmitoyl acyl carrier protein NADP plus oxidoreductase | NADP+ + 3R 3 Hydroxypalmitoyl acyl carrier protein <=> NADPH + 3 Oxohexadecanoyl acp | cytosol | 1.1.1.100, 2.3.1.85, 2.3.1.86 | Pseudogracilibacillus_sp._MAG_01__testmultiplegenomes.RAST.CDS.274 | -
dodecanoyl acyl carrier protein malonyl acyl carrier protein C acyltransferase decarboxylating | Dodecanoyl-ACP (n-C12:0ACP) + Malonyl-[acyl-carrier protein] => CO2 + 3 Oxotetradecanoyl acyl carrier protein + ACP | cytosol | 2.3.1.179, 2.3.1.180, 2.3.1.41 | Pseudogracilibacillus_sp._MAG_01__testmultiplegenomes.RAST.CDS.636 | -
3R 3 Hydroxytetradecanoyl acyl carrier protein NADP plus oxidoreductase | NADP+ + (R)-3-Hydroxytetradecanoyl-[acyl-carrier protein] <=> NADPH + 3 Oxotetradecanoyl acyl carrier protein | cytosol | 1.1.1.100, 2.3.1.85, 2.3.1.86 | Pseudogracilibacillus_sp._MAG_01__testmultiplegenomes.RAST.CDS.274 | -
butyryl acyl carrier protein malonyl acyl carrier protein C acyltransferase decarboxylating | Butyryl-ACP (n-C4:0ACP) + Malonyl-[acyl-carrier protein] => CO2 + 3 Oxohexanoyl acyl carrier protein + ACP | cytosol | 2.3.1.179, 2.3.1.180, 2.3.1.41 | Pseudogracilibacillus_sp._MAG_01__testmultiplegenomes.RAST.CDS.636 | -
3R 3 Hydroxyhexanoyl acyl carrier protein NADP plus oxidoreductase | NADP+ + 3 Hydroxyhexanoyl acp <=> NADPH + 3 Oxohexanoyl acyl carrier protein | cytosol | 1.1.1.100, 2.3.1.85, 2.3.1.86 | Pseudogracilibacillus_sp._MAG_01__testmultiplegenomes.RAST.CDS.274 | -
Acyl acyl carrier protein malonyl acyl carrier protein C acyltransferase decarboxylating | Malonyl-[acyl-carrier protein] + Acetyl-ACP => CO2 + Acetoacetyl-ACP + ACP | cytosol | 2.3.1.179, 2.3.1.180, 2.3.1.41 | Pseudogracilibacillus_sp._MAG_01__testmultiplegenomes.RAST.CDS.636 | -
3R 3 Hydroxybutanoyl acyl carrier protein NADP plus oxidoreductase | NADP+ + 3R 3 Hydroxybutanoyl acyl carrier protein <=> NADPH + Acetoacetyl-ACP | cytosol | 1.1.1.100, 2.3.1.85, 2.3.1.86 | Pseudogracilibacillus_sp._MAG_01__testmultiplegenomes.RAST.CDS.274 | -
Decanoyl acyl carrier protein malonyl acyl carrier protein C acyltransferase decarboxylating | Decanoyl-ACP (n-C10:0ACP) + Malonyl-[acyl-carrier protein] => CO2 + 3 Oxododecanoyl acyl carrier protein + ACP | cytosol | 2.3.1.179, 2.3.1.180, 2.3.1.41 | Pseudogracilibacillus_sp._MAG_01__testmultiplegenomes.RAST.CDS.636 | -
3R 3 Hydroxydodecanoyl acyl carrier protein NADP plus oxidoreductase | NADP+ + 3 Hydroxydodecanoyl acyl carrier protein <=> NADPH + 3 Oxododecanoyl acyl carrier protein | cytosol | 1.1.1.100, 2.3.1.85, 2.3.1.86 | Pseudogracilibacillus_sp._MAG_01__testmultiplegenomes.RAST.CDS.274 | -
hexanoyl acyl carrier protein malonyl acyl carrier protein C acyltransferase decarboxylating | H+ + Hexanoyl-ACP (n-C6:0ACP) + Malonyl-[acyl-carrier protein] => CO2 + 3 Oxooctanoyl acyl carrier protein + ACP | cytosol | 2.3.1.179, 2.3.1.180, 2.3.1.41 | Pseudogracilibacillus_sp._MAG_01__testmultiplegenomes.RAST.CDS.636 | -
3R 3 Hydroxyoctanoyl acyl carrier protein NADP plus oxidoreductase | NADP+ + 3 Hydroxyoctanoyl acyl carrier protein <=> H+ + NADPH + 3 Oxooctanoyl acyl carrier protein | cytosol | 1.1.1.100, 2.3.1.85, 2.3.1.86 | Pseudogracilibacillus_sp._MAG_01__testmultiplegenomes.RAST.CDS.274 | -
FabH | Acetyl-CoA + Malonyl-[acyl-carrier protein] => CO2 + CoA + Acetoacetyl-ACP | cytosol | 2.3.1.180 | Pseudogracilibacillus_sp._MAG_01__testmultiplegenomes.RAST.CDS.637 | -
Palmitate CoA ligase AMP forming | ATP + CoA + Hexadecanoate (n-C16:0) => H+ + Diphosphate + AMP + Palmitoyl-CoA (n-C16:0CoA) | cytosol | 6.2.1.3 | Pseudogracilibacillus_sp._MAG_01__testmultiplegenomes.RAST.CDS.105 or Pseudogracilibacillus_sp._MAG_01__testmultiplegenomes.RAST.CDS.1471 or Pseudogracilibacillus_sp._MAG_01__testmultiplegenomes.RAST.CDS.532 or Pseudogracilibacillus_sp._MAG_01__testmultiplegenomes.RAST.CDS.1098 or Pseudogracilibacillus_sp._MAG_01__testmultiplegenomes.RAST.CDS.531 or Pseudogracilibacillus_sp._MAG_01__testmultiplegenomes.RAST.CDS.1343 or Pseudogracilibacillus_sp._MAG_01__testmultiplegenomes.RAST.CDS.240 or Pseudogracilibacillus_sp._MAG_01__testmultiplegenomes.RAST.CDS.1099 or Pseudogracilibacillus_sp._MAG_01__testmultiplegenomes.RAST.CDS.1474 or Pseudogracilibacillus_sp._MAG_01__testmultiplegenomes.RAST.CDS.594 | -
Tetradecanoyl acyl carrier protein malonyl CoA C acyltransferasedecarboxylating oxoacyl and enoyl reducing | 2 H+ + NADH + Trans-Tetradec-2-enoyl-[acyl-carrier protein] => NAD+ + Myristoyl-ACP (n-C14:0ACP) | cytosol | 1.3.1.9, 2.3.1.86 | Pseudogracilibacillus_sp._MAG_01__testmultiplegenomes.RAST.CDS.447 | -
3R 3 Hydroxybutanoyl acyl carrier protein hydro lyase | 3R 3 Hydroxybutanoyl acyl carrier protein <=> H2O + But-2-enoyl-[acyl-carrier protein] | cytosol | 4.2.1.58 | Pseudogracilibacillus_sp._MAG_01__testmultiplegenomes.RAST.CDS.1081 | -
Butyryl acyl carrier protein malonyl CoA C acyltransferasedecarboxylating oxoacyl and enoyl reducing | 2 H+ + NADH + But-2-enoyl-[acyl-carrier protein] => NAD+ + Butyryl-ACP (n-C4:0ACP) | cytosol | 1.3.1.9, 2.3.1.86 | Pseudogracilibacillus_sp._MAG_01__testmultiplegenomes.RAST.CDS.447 | -
3R 3 Hydroxybutanoyl acyl carrier protein hydro lyase | 3 Hydroxyhexanoyl acp <=> H2O + Trans Hex 2 enoyl acp | cytosol | 2.3.1.85, 2.3.1.86, 4.2.1.58 | Pseudogracilibacillus_sp._MAG_01__testmultiplegenomes.RAST.CDS.1081 | -
Hexanoyl acyl carrier protein malonyl CoA C acyltransferasedecarboxylating oxoacyl and enoyl reducing | H+ + NADH + Trans Hex 2 enoyl acp => NAD+ + Hexanoyl-ACP (n-C6:0ACP) | cytosol | 1.3.1.9, 2.3.1.86 | Pseudogracilibacillus_sp._MAG_01__testmultiplegenomes.RAST.CDS.447 | -
3R 3 Hydroxybutanoyl acyl carrier protein hydro lyase | 3 Hydroxydodecanoyl acyl carrier protein <=> H2O + Trans Dodec 2 enoyl acyl carrier protein | cytosol | 2.3.1.85, 2.3.1.86, 4.2.1.58 | Pseudogracilibacillus_sp._MAG_01__testmultiplegenomes.RAST.CDS.1081 | -
Dodecanoyl acyl carrier protein malonyl CoA C acyltransferasedecarboxylating oxoacyl and enoyl reducing | 2 H+ + NADH + Trans Dodec 2 enoyl acyl carrier protein => NAD+ + Dodecanoyl-ACP (n-C12:0ACP) | cytosol | 1.3.1.9, 2.3.1.86 | Pseudogracilibacillus_sp._MAG_01__testmultiplegenomes.RAST.CDS.447 | -
3R 3 Hydroxypalmitoyl acyl carrier protein hydro lyase | 3R 3 Hydroxypalmitoyl acyl carrier protein <=> H2O + Trans-Hexadec-2-enoyl-[acyl-carrier protein] | cytosol | 2.3.1.85, 2.3.1.86, 4.2.1.61 | Pseudogracilibacillus_sp._MAG_01__testmultiplegenomes.RAST.CDS.1081 | -
Hexadecanoyl acyl carrier protein malonyl CoA C acyltransferasedecarboxylating oxoacyl and enoyl reducing | H+ + NADH + Trans-Hexadec-2-enoyl-[acyl-carrier protein] => NAD+ + Palmitoyl-ACP (n-C16:0ACP) | cytosol | 1.3.1.9, 2.3.1.86 | Pseudogracilibacillus_sp._MAG_01__testmultiplegenomes.RAST.CDS.447 | -
3R 3 Hydroxybutanoyl acyl carrier protein hydro lyase | 3R 3 Hydroxydecanoyl acyl carrier protein => H2O + H+ + Trans Dec 2 enoyl acyl carrier protein | cytosol | 2.3.1.85, 2.3.1.86, 4.2.1.58 | unknown gene | -
Decanoyl acyl carrier protein malonyl CoA C acyltransferasedecarboxylating oxoacyl and enoyl reducing | 2 H+ + NADH + Trans Dec 2 enoyl acyl carrier protein => NAD+ + Decanoyl-ACP (n-C10:0ACP) | cytosol | 1.3.1.9, 2.3.1.86 | Pseudogracilibacillus_sp._MAG_01__testmultiplegenomes.RAST.CDS.447 | -
3R 3 Hydroxybutanoyl acyl carrier protein hydro lyase | 3 Hydroxyoctanoyl acyl carrier protein <=> H2O + Trans Oct 2 enoyl acp | cytosol | 2.3.1.85, 2.3.1.86, 4.2.1.58 | Pseudogracilibacillus_sp._MAG_01__testmultiplegenomes.RAST.CDS.1081 | -
Octanoyl acyl carrier protein malonyl CoA C acyltransferasedecarboxylating oxoacyl and enoyl reducing | H+ + NADH + Trans Oct 2 enoyl acp => NAD+ + Octanoyl-ACP (n-C8:0ACP) | cytosol | 1.3.1.9, 2.3.1.86 | Pseudogracilibacillus_sp._MAG_01__testmultiplegenomes.RAST.CDS.447 | -